PJ (cumbof/muODE): poly(ribitol phosphate) wall teichoic acid biosynthesis I (B. subtilis)
Organism: an organism or community that the file does not name
4 reactions and 4 genes.

- H2O + ATP → Phosphate + H+ + ADP in the cytosol. ATP phosphohydrolase (protein-secreting) (EC 7.1.2.2), encoded by CP102285_1_3517 or CP102285_1_956 or CP102285_1_990.
- H2O + UDP-N-acetylglucosamine → UDP + N-Acetyl-D-mannosamine in the cytosol. UDP-N-acetyl-D-glucosamine 2-epimerase (EC 5.1.3.14), encoded by CP102285_1_1922.
- UDP-N-acetylglucosamine ⇌ UDP-N-acetyl-D-mannosamine in the cytosol. UDP-N-acetyl-D-glucosamine 2-epimerase (EC 5.1.3.14), encoded by CP102285_1_1922.
- H2O + UDP-N-acetyl-D-mannosamine → UDP + N-Acetyl-D-mannosamine in the cytosol. N-acetyl-D-mannosamine N-acetylmannosaminohydrolase (EC 5.1.3.14), encoded by CP102285_1_1922.

Genes: CP102285_1_3517, CP102285_1_956, CP102285_1_990, CP102285_1_1922